blankName (saracardoso/Metabolic_Models): Protein assembly
Organism: Homo sapiens
24 reactions and 13 genes.

reaction | equation | compartment | EC | gene rule | PMID
MAR05151 | 1827 ATP + 13 glycyl-tRNA(gly) + 1828 H2O + 63 L-alanyl-tRNA(ala) + 27 L-arginyl-tRNA(arg) + 17 L-asparaginyl-tRNA(asn) + 36 L-aspartyl-tRNA(asp) + 35 L-cysteinyl-tRNA(cys) + 20 L-glutaminyl-tRNA(gln) + 62 L-glutamyl-tRNA(glu) + 16 L-histidyl-tRNA(his) + 9 L-isoleucyl-tRNA(ile) + 64 L-leucyl-tRNA(leu) + 60 L-lysyl-tRNA(lys) + 7 L-methionyl-tRNA(met) + 35 L-phenylalanyl-tRNA(phe) + 24 L-prolyl-tRNA(pro) + 28 L-seryl-tRNA(ser) + 29 L-threonyl-tRNA(thr) + 2 L-tryptophanyl-tRNA(trp) + 19 L-tyrosyl-tRNA(tyr) + 43 L-valyl-tRNA(val) -> 1827 ADP + albumin + 2425 H+ + 1827 Pi + 63 tRNA(ala) + 27 tRNA(arg) + 17 tRNA(asn) + 36 tRNA(asp) + 35 tRNA(cys) + 20 tRNA(gln) + 62 tRNA(glu) + 13 tRNA(gly) + 16 tRNA(his) + 9 tRNA(ile) + 64 tRNA(leu) + 60 tRNA(lys) + 7 tRNA(met) + 35 tRNA(phe) + 24 tRNA(pro) + 28 tRNA(ser) + 29 tRNA(thr) + 2 tRNA(trp) + 19 tRNA(tyr) + 43 tRNA(val) | cytosol | - | ALB | - Closed in the default model.
MAR05152 | 1269 ATP + 16 glycyl-tRNA(gly) + 1270 H2O + 34 L-alanyl-tRNA(ala) + 16 L-arginyl-tRNA(arg) + 19 L-asparaginyl-tRNA(asn) + 25 L-aspartyl-tRNA(asp) + 3 L-cysteinyl-tRNA(cys) + 17 L-glutaminyl-tRNA(gln) + 29 L-glutamyl-tRNA(glu) + 9 L-histidyl-tRNA(his) + 20 L-isoleucyl-tRNA(ile) + 59 L-leucyl-tRNA(leu) + 26 L-lysyl-tRNA(lys) + 14 L-methionyl-tRNA(met) + 25 L-phenylalanyl-tRNA(phe) + 16 L-prolyl-tRNA(pro) + 30 L-seryl-tRNA(ser) + 29 L-threonyl-tRNA(thr) + 3 L-tryptophanyl-tRNA(trp) + 9 L-tyrosyl-tRNA(tyr) + 24 L-valyl-tRNA(val) -> 1269 ADP + antichymotrypsin + 1680 H+ + 1269 Pi + 34 tRNA(ala) + 16 tRNA(arg) + 19 tRNA(asn) + 25 tRNA(asp) + 3 tRNA(cys) + 17 tRNA(gln) + 29 tRNA(glu) + 16 tRNA(gly) + 9 tRNA(his) + 20 tRNA(ile) + 59 tRNA(leu) + 26 tRNA(lys) + 14 tRNA(met) + 25 tRNA(phe) + 16 tRNA(pro) + 30 tRNA(ser) + 29 tRNA(thr) + 3 tRNA(trp) + 9 tRNA(tyr) + 24 tRNA(val) | cytosol | - | SERPINA3 | - Closed in the default model.
MAR05153 | 1254 ATP + 24 glycyl-tRNA(gly) + 1255 H2O + 26 L-alanyl-tRNA(ala) + 7 L-arginyl-tRNA(arg) + 19 L-asparaginyl-tRNA(asn) + 24 L-aspartyl-tRNA(asp) + 3 L-cysteinyl-tRNA(cys) + 18 L-glutaminyl-tRNA(gln) + 32 L-glutamyl-tRNA(glu) + 13 L-histidyl-tRNA(his) + 20 L-isoleucyl-tRNA(ile) + 51 L-leucyl-tRNA(leu) + 34 L-lysyl-tRNA(lys) + 10 L-methionyl-tRNA(met) + 27 L-phenylalanyl-tRNA(phe) + 19 L-prolyl-tRNA(pro) + 25 L-seryl-tRNA(ser) + 30 L-threonyl-tRNA(thr) + 3 L-tryptophanyl-tRNA(trp) + 6 L-tyrosyl-tRNA(tyr) + 27 L-valyl-tRNA(val) -> 1254 ADP + antitrypsin + 1657 H+ + 1254 Pi + 26 tRNA(ala) + 7 tRNA(arg) + 19 tRNA(asn) + 24 tRNA(asp) + 3 tRNA(cys) + 18 tRNA(gln) + 32 tRNA(glu) + 24 tRNA(gly) + 13 tRNA(his) + 20 tRNA(ile) + 51 tRNA(leu) + 34 tRNA(lys) + 10 tRNA(met) + 27 tRNA(phe) + 19 tRNA(pro) + 25 tRNA(ser) + 30 tRNA(thr) + 3 tRNA(trp) + 6 tRNA(tyr) + 27 tRNA(val) | cytosol | - | SERPINA1 | - Closed in the default model.
MAR05154 | 13683 ATP + 207 glycyl-tRNA(gly) + 13684 H2O + 275 L-alanyl-tRNA(ala) + 150 L-arginyl-tRNA(arg) + 247 L-asparaginyl-tRNA(asn) + 233 L-aspartyl-tRNA(asp) + 25 L-cysteinyl-tRNA(cys) + 230 L-glutaminyl-tRNA(gln) + 298 L-glutamyl-tRNA(glu) + 115 L-histidyl-tRNA(his) + 285 L-isoleucyl-tRNA(ile) + 533 L-leucyl-tRNA(leu) + 357 L-lysyl-tRNA(lys) + 79 L-methionyl-tRNA(met) + 224 L-phenylalanyl-tRNA(phe) + 171 L-prolyl-tRNA(pro) + 392 L-seryl-tRNA(ser) + 300 L-threonyl-tRNA(thr) + 37 L-tryptophanyl-tRNA(trp) + 151 L-tyrosyl-tRNA(tyr) + 252 L-valyl-tRNA(val) -> 13683 ADP + apoB100 + 18220 H+ + 13683 Pi + 275 tRNA(ala) + 150 tRNA(arg) + 247 tRNA(asn) + 233 tRNA(asp) + 25 tRNA(cys) + 230 tRNA(gln) + 298 tRNA(glu) + 207 tRNA(gly) + 115 tRNA(his) + 285 tRNA(ile) + 533 tRNA(leu) + 357 tRNA(lys) + 79 tRNA(met) + 224 tRNA(phe) + 171 tRNA(pro) + 392 tRNA(ser) + 300 tRNA(thr) + 37 tRNA(trp) + 151 tRNA(tyr) + 252 tRNA(val) | cytosol | - | APOB | - Closed in the default model.
MAR05155 | 372 ATP + 6 glycyl-tRNA(gly) + 373 H2O + 11 L-alanyl-tRNA(ala) + 9 L-arginyl-tRNA(arg) + L-asparaginyl-tRNA(asn) + 8 L-aspartyl-tRNA(asp) + 2 L-cysteinyl-tRNA(cys) + 7 L-glutaminyl-tRNA(gln) + 5 L-glutamyl-tRNA(glu) + L-histidyl-tRNA(his) + 4 L-isoleucyl-tRNA(ile) + 20 L-leucyl-tRNA(leu) + 4 L-lysyl-tRNA(lys) + 5 L-methionyl-tRNA(met) + 3 L-phenylalanyl-tRNA(phe) + 9 L-prolyl-tRNA(pro) + 8 L-seryl-tRNA(ser) + 6 L-threonyl-tRNA(thr) + 4 L-tyrosyl-tRNA(tyr) + 11 L-valyl-tRNA(val) -> 372 ADP + apo-[ACP] + 496 H+ + 372 Pi + 11 tRNA(ala) + 9 tRNA(arg) + tRNA(asn) + 8 tRNA(asp) + 2 tRNA(cys) + 7 tRNA(gln) + 5 tRNA(glu) + 6 tRNA(gly) + tRNA(his) + 4 tRNA(ile) + 20 tRNA(leu) + 4 tRNA(lys) + 5 tRNA(met) + 3 tRNA(phe) + 9 tRNA(pro) + 8 tRNA(ser) + 6 tRNA(thr) + 4 tRNA(tyr) + 11 tRNA(val) | cytosol | - | - | - Closed in the default model.
MAR05156 | 261 ATP + 3 glycyl-tRNA(gly) + 262 H2O + 3 L-alanyl-tRNA(ala) + L-arginyl-tRNA(arg) + L-asparaginyl-tRNA(asn) + 13 L-aspartyl-tRNA(asp) + L-cysteinyl-tRNA(cys) + 3 L-glutaminyl-tRNA(gln) + 9 L-glutamyl-tRNA(glu) + L-histidyl-tRNA(his) + 8 L-isoleucyl-tRNA(ile) + 10 L-leucyl-tRNA(leu) + 7 L-lysyl-tRNA(lys) + 5 L-methionyl-tRNA(met) + 3 L-phenylalanyl-tRNA(phe) + 5 L-prolyl-tRNA(pro) + 3 L-seryl-tRNA(ser) + L-threonyl-tRNA(thr) + 4 L-tyrosyl-tRNA(tyr) + 6 L-valyl-tRNA(val) -> 261 ADP + 334 H+ + mitoApo-[ACP] + 261 Pi + 3 tRNA(ala) + tRNA(arg) + tRNA(asn) + 13 tRNA(asp) + tRNA(cys) + 3 tRNA(gln) + 9 tRNA(glu) + 3 tRNA(gly) + tRNA(his) + 8 tRNA(ile) + 10 tRNA(leu) + 7 tRNA(lys) + 5 tRNA(met) + 3 tRNA(phe) + 5 tRNA(pro) + 3 tRNA(ser) + tRNA(thr) + 4 tRNA(tyr) + 6 tRNA(val) | cytosol | - | - | - Closed in the default model.
MAR05157 | 249 ATP + 3 glycyl-tRNA(gly) + 250 H2O + 5 L-alanyl-tRNA(ala) + 4 L-arginyl-tRNA(arg) + L-asparaginyl-tRNA(asn) + 4 L-aspartyl-tRNA(asp) + 3 L-glutaminyl-tRNA(gln) + 8 L-glutamyl-tRNA(glu) + 4 L-isoleucyl-tRNA(ile) + 12 L-leucyl-tRNA(leu) + 9 L-lysyl-tRNA(lys) + 2 L-methionyl-tRNA(met) + 4 L-phenylalanyl-tRNA(phe) + 4 L-prolyl-tRNA(pro) + 9 L-seryl-tRNA(ser) + 3 L-threonyl-tRNA(thr) + L-tryptophanyl-tRNA(trp) + 7 L-valyl-tRNA(val) -> 249 ADP + apoC1 + 333 H+ + 249 Pi + 5 tRNA(ala) + 4 tRNA(arg) + tRNA(asn) + 4 tRNA(asp) + 3 tRNA(gln) + 8 tRNA(glu) + 3 tRNA(gly) + 4 tRNA(ile) + 12 tRNA(leu) + 9 tRNA(lys) + 2 tRNA(met) + 4 tRNA(phe) + 4 tRNA(pro) + 9 tRNA(ser) + 3 tRNA(thr) + tRNA(trp) + 7 tRNA(val) | cytosol | - | APOC1 | - Closed in the default model.
MAR05158 | 303 ATP + 5 glycyl-tRNA(gly) + 304 H2O + 7 L-alanyl-tRNA(ala) + 2 L-arginyl-tRNA(arg) + L-asparaginyl-tRNA(asn) + 4 L-aspartyl-tRNA(asp) + 8 L-glutaminyl-tRNA(gln) + 8 L-glutamyl-tRNA(glu) + L-isoleucyl-tRNA(ile) + 15 L-leucyl-tRNA(leu) + 6 L-lysyl-tRNA(lys) + 3 L-methionyl-tRNA(met) + 4 L-phenylalanyl-tRNA(phe) + 5 L-prolyl-tRNA(pro) + 9 L-seryl-tRNA(ser) + 10 L-threonyl-tRNA(thr) + L-tryptophanyl-tRNA(trp) + 5 L-tyrosyl-tRNA(tyr) + 7 L-valyl-tRNA(val) -> 303 ADP + apoC2 + 400 H+ + 303 Pi + 7 tRNA(ala) + 2 tRNA(arg) + tRNA(asn) + 4 tRNA(asp) + 8 tRNA(gln) + 8 tRNA(glu) + 5 tRNA(gly) + tRNA(ile) + 15 tRNA(leu) + 6 tRNA(lys) + 3 tRNA(met) + 4 tRNA(phe) + 5 tRNA(pro) + 9 tRNA(ser) + 10 tRNA(thr) + tRNA(trp) + 5 tRNA(tyr) + 7 tRNA(val) | cytosol | - | APOC2 | - Closed in the default model.
MAR05159 | 297 ATP + 3 glycyl-tRNA(gly) + 298 H2O + 15 L-alanyl-tRNA(ala) + 4 L-arginyl-tRNA(arg) + 7 L-aspartyl-tRNA(asp) + 6 L-glutaminyl-tRNA(gln) + 5 L-glutamyl-tRNA(glu) + L-histidyl-tRNA(his) + 11 L-leucyl-tRNA(leu) + 6 L-lysyl-tRNA(lys) + 3 L-methionyl-tRNA(met) + 4 L-phenylalanyl-tRNA(phe) + 3 L-prolyl-tRNA(pro) + 12 L-seryl-tRNA(ser) + 5 L-threonyl-tRNA(thr) + 3 L-tryptophanyl-tRNA(trp) + 2 L-tyrosyl-tRNA(tyr) + 9 L-valyl-tRNA(val) -> 297 ADP + apoC3 + 394 H+ + 297 Pi + 15 tRNA(ala) + 4 tRNA(arg) + 7 tRNA(asp) + 6 tRNA(gln) + 5 tRNA(glu) + 3 tRNA(gly) + tRNA(his) + 11 tRNA(leu) + 6 tRNA(lys) + 3 tRNA(met) + 4 tRNA(phe) + 3 tRNA(pro) + 12 tRNA(ser) + 5 tRNA(thr) + 3 tRNA(trp) + 2 tRNA(tyr) + 9 tRNA(val) | cytosol | - | APOC3 | - Closed in the default model.
MAR05160 | 8022 ATP + 262 glycyl-tRNA(gly) + 8023 H2O + 134 L-alanyl-tRNA(ala) + 134 L-arginyl-tRNA(arg) + 138 L-asparaginyl-tRNA(asn) + 176 L-aspartyl-tRNA(asp) + 48 L-cysteinyl-tRNA(cys) + 110 L-glutaminyl-tRNA(gln) + 186 L-glutamyl-tRNA(glu) + 62 L-histidyl-tRNA(his) + 104 L-isoleucyl-tRNA(ile) + 166 L-leucyl-tRNA(leu) + 154 L-lysyl-tRNA(lys) + 48 L-methionyl-tRNA(met) + 98 L-phenylalanyl-tRNA(phe) + 114 L-prolyl-tRNA(pro) + 278 L-seryl-tRNA(ser) + 182 L-threonyl-tRNA(thr) + 60 L-tryptophanyl-tRNA(trp) + 98 L-tyrosyl-tRNA(tyr) + 122 L-valyl-tRNA(val) -> 8022 ADP + fibrinogen + 10622 H+ + 8022 Pi + 134 tRNA(ala) + 134 tRNA(arg) + 138 tRNA(asn) + 176 tRNA(asp) + 48 tRNA(cys) + 110 tRNA(gln) + 186 tRNA(glu) + 262 tRNA(gly) + 62 tRNA(his) + 104 tRNA(ile) + 166 tRNA(leu) + 154 tRNA(lys) + 48 tRNA(met) + 98 tRNA(phe) + 114 tRNA(pro) + 278 tRNA(ser) + 182 tRNA(thr) + 60 tRNA(trp) + 98 tRNA(tyr) + 122 tRNA(val) | cytosol | - | FGA | - Closed in the default model.
MAR05161 | 1218 ATP + 31 glycyl-tRNA(gly) + 1219 H2O + 30 L-alanyl-tRNA(ala) + 9 L-arginyl-tRNA(arg) + 21 L-asparaginyl-tRNA(asn) + 25 L-aspartyl-tRNA(asp) + 12 L-cysteinyl-tRNA(cys) + 17 L-glutaminyl-tRNA(gln) + 25 L-glutamyl-tRNA(glu) + 13 L-histidyl-tRNA(his) + 18 L-isoleucyl-tRNA(ile) + 31 L-leucyl-tRNA(leu) + 35 L-lysyl-tRNA(lys) + 5 L-methionyl-tRNA(met) + 8 L-phenylalanyl-tRNA(phe) + 21 L-prolyl-tRNA(pro) + 18 L-seryl-tRNA(ser) + 22 L-threonyl-tRNA(thr) + 8 L-tryptophanyl-tRNA(trp) + 21 L-tyrosyl-tRNA(tyr) + 36 L-valyl-tRNA(val) -> 1218 ADP + 1618 H+ + haptoglobin + 1218 Pi + 30 tRNA(ala) + 9 tRNA(arg) + 21 tRNA(asn) + 25 tRNA(asp) + 12 tRNA(cys) + 17 tRNA(gln) + 25 tRNA(glu) + 31 tRNA(gly) + 13 tRNA(his) + 18 tRNA(ile) + 31 tRNA(leu) + 35 tRNA(lys) + 5 tRNA(met) + 8 tRNA(phe) + 21 tRNA(pro) + 18 tRNA(ser) + 22 tRNA(thr) + 8 tRNA(trp) + 21 tRNA(tyr) + 36 tRNA(val) | cytosol | - | - | - Closed in the default model.
MAR05162 | 2430 ATP + 62 glycyl-tRNA(gly) + 2431 H2O + 37 L-alanyl-tRNA(ala) + 42 L-arginyl-tRNA(arg) + 40 L-asparaginyl-tRNA(asn) + 36 L-aspartyl-tRNA(asp) + 48 L-cysteinyl-tRNA(cys) + 31 L-glutaminyl-tRNA(gln) + 56 L-glutamyl-tRNA(glu) + 24 L-histidyl-tRNA(his) + 22 L-isoleucyl-tRNA(ile) + 48 L-leucyl-tRNA(leu) + 49 L-lysyl-tRNA(lys) + 11 L-methionyl-tRNA(met) + 21 L-phenylalanyl-tRNA(phe) + 69 L-prolyl-tRNA(pro) + 56 L-seryl-tRNA(ser) + 61 L-threonyl-tRNA(thr) + 19 L-tryptophanyl-tRNA(trp) + 30 L-tyrosyl-tRNA(tyr) + 48 L-valyl-tRNA(val) -> 2430 ADP + 3239 H+ + 2430 Pi + plasminogen + 37 tRNA(ala) + 42 tRNA(arg) + 40 tRNA(asn) + 36 tRNA(asp) + 48 tRNA(cys) + 31 tRNA(gln) + 56 tRNA(glu) + 62 tRNA(gly) + 24 tRNA(his) + 22 tRNA(ile) + 48 tRNA(leu) + 49 tRNA(lys) + 11 tRNA(met) + 21 tRNA(phe) + 69 tRNA(pro) + 56 tRNA(ser) + 61 tRNA(thr) + 19 tRNA(trp) + 30 tRNA(tyr) + 48 tRNA(val) | cytosol | - | PLG | - Closed in the default model.
MAR05163 | 1866 ATP + 49 glycyl-tRNA(gly) + 1867 H2O + 42 L-alanyl-tRNA(ala) + 44 L-arginyl-tRNA(arg) + 25 L-asparaginyl-tRNA(asn) + 35 L-aspartyl-tRNA(asp) + 26 L-cysteinyl-tRNA(cys) + 26 L-glutaminyl-tRNA(gln) + 51 L-glutamyl-tRNA(glu) + 13 L-histidyl-tRNA(his) + 22 L-isoleucyl-tRNA(ile) + 51 L-leucyl-tRNA(leu) + 29 L-lysyl-tRNA(lys) + 9 L-methionyl-tRNA(met) + 21 L-phenylalanyl-tRNA(phe) + 33 L-prolyl-tRNA(pro) + 38 L-seryl-tRNA(ser) + 36 L-threonyl-tRNA(thr) + 14 L-tryptophanyl-tRNA(trp) + 21 L-tyrosyl-tRNA(tyr) + 37 L-valyl-tRNA(val) -> 1866 ADP + 2475 H+ + 1866 Pi + prothrombin + 42 tRNA(ala) + 44 tRNA(arg) + 25 tRNA(asn) + 35 tRNA(asp) + 26 tRNA(cys) + 26 tRNA(gln) + 51 tRNA(glu) + 49 tRNA(gly) + 13 tRNA(his) + 22 tRNA(ile) + 51 tRNA(leu) + 29 tRNA(lys) + 9 tRNA(met) + 21 tRNA(phe) + 33 tRNA(pro) + 38 tRNA(ser) + 36 tRNA(thr) + 14 tRNA(trp) + 21 tRNA(tyr) + 37 tRNA(val) | cytosol | - | F2 | - Closed in the default model.
MAR05164 | 2094 ATP + 52 glycyl-tRNA(gly) + 2095 H2O + 61 L-alanyl-tRNA(ala) + 27 L-arginyl-tRNA(arg) + 34 L-asparaginyl-tRNA(asn) + 45 L-aspartyl-tRNA(asp) + 40 L-cysteinyl-tRNA(cys) + 17 L-glutaminyl-tRNA(gln) + 42 L-glutamyl-tRNA(glu) + 19 L-histidyl-tRNA(his) + 15 L-isoleucyl-tRNA(ile) + 65 L-leucyl-tRNA(leu) + 58 L-lysyl-tRNA(lys) + 10 L-methionyl-tRNA(met) + 28 L-phenylalanyl-tRNA(phe) + 32 L-prolyl-tRNA(pro) + 41 L-seryl-tRNA(ser) + 30 L-threonyl-tRNA(thr) + 8 L-tryptophanyl-tRNA(trp) + 26 L-tyrosyl-tRNA(tyr) + 48 L-valyl-tRNA(val) -> MAM00186c + 2094 ADP + 2790 H+ + 2094 Pi + 61 tRNA(ala) + 27 tRNA(arg) + 34 tRNA(asn) + 45 tRNA(asp) + 40 tRNA(cys) + 17 tRNA(gln) + 42 tRNA(glu) + 52 tRNA(gly) + 19 tRNA(his) + 15 tRNA(ile) + 65 tRNA(leu) + 58 tRNA(lys) + 10 tRNA(met) + 28 tRNA(phe) + 32 tRNA(pro) + 41 tRNA(ser) + 30 tRNA(thr) + 8 tRNA(trp) + 26 tRNA(tyr) + 48 tRNA(val) | cytosol | - | TFRC | - Closed in the default model.
MAR05165 | 951 ATP + 18 glycyl-tRNA(gly) + 952 H2O + 39 L-alanyl-tRNA(ala) + 34 L-arginyl-tRNA(arg) + L-asparaginyl-tRNA(asn) + 11 L-aspartyl-tRNA(asp) + 2 L-cysteinyl-tRNA(cys) + 32 L-glutaminyl-tRNA(gln) + 40 L-glutamyl-tRNA(glu) + 2 L-histidyl-tRNA(his) + 2 L-isoleucyl-tRNA(ile) + 41 L-leucyl-tRNA(leu) + 13 L-lysyl-tRNA(lys) + 8 L-methionyl-tRNA(met) + 4 L-phenylalanyl-tRNA(phe) + 8 L-prolyl-tRNA(pro) + 14 L-seryl-tRNA(ser) + 12 L-threonyl-tRNA(thr) + 8 L-tryptophanyl-tRNA(trp) + 4 L-tyrosyl-tRNA(tyr) + 24 L-valyl-tRNA(val) -> 951 ADP + apoE + 1264 H+ + 951 Pi + 39 tRNA(ala) + 34 tRNA(arg) + tRNA(asn) + 11 tRNA(asp) + 2 tRNA(cys) + 32 tRNA(gln) + 40 tRNA(glu) + 18 tRNA(gly) + 2 tRNA(his) + 2 tRNA(ile) + 41 tRNA(leu) + 13 tRNA(lys) + 8 tRNA(met) + 4 tRNA(phe) + 8 tRNA(pro) + 14 tRNA(ser) + 12 tRNA(thr) + 8 tRNA(trp) + 4 tRNA(tyr) + 24 tRNA(val) | cytosol | - | APOE | -
MAR05166 | 801 ATP + 11 glycyl-tRNA(gly) + 802 H2O + 23 L-alanyl-tRNA(ala) + 17 L-arginyl-tRNA(arg) + 5 L-asparaginyl-tRNA(asn) + 16 L-aspartyl-tRNA(asp) + 19 L-glutaminyl-tRNA(gln) + 30 L-glutamyl-tRNA(glu) + 6 L-histidyl-tRNA(his) + 41 L-leucyl-tRNA(leu) + 22 L-lysyl-tRNA(lys) + 4 L-methionyl-tRNA(met) + 8 L-phenylalanyl-tRNA(phe) + 10 L-prolyl-tRNA(pro) + 16 L-seryl-tRNA(ser) + 12 L-threonyl-tRNA(thr) + 5 L-tryptophanyl-tRNA(trp) + 7 L-tyrosyl-tRNA(tyr) + 15 L-valyl-tRNA(val) -> 801 ADP + apoA1 + 1061 H+ + 801 Pi + 23 tRNA(ala) + 17 tRNA(arg) + 5 tRNA(asn) + 16 tRNA(asp) + 19 tRNA(gln) + 30 tRNA(glu) + 11 tRNA(gly) + 6 tRNA(his) + 41 tRNA(leu) + 22 tRNA(lys) + 4 tRNA(met) + 8 tRNA(phe) + 10 tRNA(pro) + 16 tRNA(ser) + 12 tRNA(thr) + 5 tRNA(trp) + 7 tRNA(tyr) + 15 tRNA(val) | cytosol | 3.4.24.19 | BMP1 | - Closed in the default model.
MAR05167 | 315 ATP + 5 glycyl-tRNA(gly) + 316 H2O + 8 L-alanyl-tRNA(ala) + 3 L-asparaginyl-tRNA(asn) + 7 L-aspartyl-tRNA(asp) + 5 L-cysteinyl-tRNA(cys) + 5 L-glutaminyl-tRNA(gln) + 10 L-glutamyl-tRNA(glu) + L-histidyl-tRNA(his) + 4 L-isoleucyl-tRNA(ile) + 6 L-leucyl-tRNA(leu) + 12 L-lysyl-tRNA(lys) + 3 L-methionyl-tRNA(met) + 9 L-phenylalanyl-tRNA(phe) + 3 L-prolyl-tRNA(pro) + 7 L-seryl-tRNA(ser) + 4 L-threonyl-tRNA(thr) + L-tryptophanyl-tRNA(trp) + L-tyrosyl-tRNA(tyr) + 11 L-valyl-tRNA(val) -> 315 ADP + 415 H+ + 315 Pi + thioredoxin + 8 tRNA(ala) + 3 tRNA(asn) + 7 tRNA(asp) + 5 tRNA(cys) + 5 tRNA(gln) + 10 tRNA(glu) + 5 tRNA(gly) + tRNA(his) + 4 tRNA(ile) + 6 tRNA(leu) + 12 tRNA(lys) + 3 tRNA(met) + 9 tRNA(phe) + 3 tRNA(pro) + 7 tRNA(ser) + 4 tRNA(thr) + tRNA(trp) + tRNA(tyr) + 11 tRNA(val) | cytosol | - | - | 14702039, 15164053, 16097034, 1874447, 1998498, 2176490, 2785919, 3170595 Closed in the default model.
MAR05168 | 498 ATP + 10 glycyl-tRNA(gly) + 499 H2O + 11 L-alanyl-tRNA(ala) + 9 L-arginyl-tRNA(arg) + 4 L-asparaginyl-tRNA(asn) + 12 L-aspartyl-tRNA(asp) + 3 L-cysteinyl-tRNA(cys) + 10 L-glutaminyl-tRNA(gln) + 6 L-glutamyl-tRNA(glu) + 3 L-histidyl-tRNA(his) + 9 L-isoleucyl-tRNA(ile) + 15 L-leucyl-tRNA(leu) + 11 L-lysyl-tRNA(lys) + 4 L-methionyl-tRNA(met) + 6 L-phenylalanyl-tRNA(phe) + 12 L-prolyl-tRNA(pro) + 8 L-seryl-tRNA(ser) + 12 L-threonyl-tRNA(thr) + 2 L-tryptophanyl-tRNA(trp) + 2 L-tyrosyl-tRNA(tyr) + 17 L-valyl-tRNA(val) -> 498 ADP + 666 H+ + mitothioredoxin + 498 Pi + 11 tRNA(ala) + 9 tRNA(arg) + 4 tRNA(asn) + 12 tRNA(asp) + 3 tRNA(cys) + 10 tRNA(gln) + 6 tRNA(glu) + 10 tRNA(gly) + 3 tRNA(his) + 9 tRNA(ile) + 15 tRNA(leu) + 11 tRNA(lys) + 4 tRNA(met) + 6 tRNA(phe) + 12 tRNA(pro) + 8 tRNA(ser) + 12 tRNA(thr) + 2 tRNA(trp) + 2 tRNA(tyr) + 17 tRNA(val) | cytosol | - | - | 10591208, 12032145, 12080052, 15461802, 15489334, 16195549 Closed in the default model.
MAR05169 | 855 ATP + 21 glycyl-tRNA(gly) + 856 H2O + 21 L-alanyl-tRNA(ala) + 20 L-arginyl-tRNA(arg) + 11 L-asparaginyl-tRNA(asn) + 10 L-aspartyl-tRNA(asp) + 5 L-cysteinyl-tRNA(cys) + 17 L-glutaminyl-tRNA(gln) + 22 L-glutamyl-tRNA(glu) + 6 L-histidyl-tRNA(his) + 10 L-isoleucyl-tRNA(ile) + 31 L-leucyl-tRNA(leu) + 19 L-lysyl-tRNA(lys) + 12 L-methionyl-tRNA(met) + 6 L-phenylalanyl-tRNA(phe) + 12 L-prolyl-tRNA(pro) + 20 L-seryl-tRNA(ser) + 12 L-threonyl-tRNA(thr) + 5 L-tryptophanyl-tRNA(trp) + 4 L-tyrosyl-tRNA(tyr) + 21 L-valyl-tRNA(val) -> 855 ADP + 1147 H+ + 855 Pi + STAR + 21 tRNA(ala) + 20 tRNA(arg) + 11 tRNA(asn) + 10 tRNA(asp) + 5 tRNA(cys) + 17 tRNA(gln) + 22 tRNA(glu) + 21 tRNA(gly) + 6 tRNA(his) + 10 tRNA(ile) + 31 tRNA(leu) + 19 tRNA(lys) + 12 tRNA(met) + 6 tRNA(phe) + 12 tRNA(pro) + 20 tRNA(ser) + 12 tRNA(thr) + 5 tRNA(trp) + 4 tRNA(tyr) + 21 tRNA(val) | cytosol | - | - | - Closed in the default model.
MAR05170 | 579 ATP + 13 glycyl-tRNA(gly) + 580 H2O + 10 L-alanyl-tRNA(ala) + 4 L-arginyl-tRNA(arg) + 3 L-asparaginyl-tRNA(asn) + 9 L-aspartyl-tRNA(asp) + 8 L-cysteinyl-tRNA(cys) + 4 L-glutaminyl-tRNA(gln) + 11 L-glutamyl-tRNA(glu) + 3 L-histidyl-tRNA(his) + 12 L-isoleucyl-tRNA(ile) + 28 L-leucyl-tRNA(leu) + 11 L-lysyl-tRNA(lys) + 4 L-methionyl-tRNA(met) + 5 L-phenylalanyl-tRNA(phe) + 19 L-prolyl-tRNA(pro) + 20 L-seryl-tRNA(ser) + 10 L-threonyl-tRNA(thr) + 3 L-tryptophanyl-tRNA(trp) + 4 L-tyrosyl-tRNA(tyr) + 12 L-valyl-tRNA(val) -> 579 ADP + GM2A + 767 H+ + 579 Pi + 10 tRNA(ala) + 4 tRNA(arg) + 3 tRNA(asn) + 9 tRNA(asp) + 8 tRNA(cys) + 4 tRNA(gln) + 11 tRNA(glu) + 13 tRNA(gly) + 3 tRNA(his) + 12 tRNA(ile) + 28 tRNA(leu) + 11 tRNA(lys) + 4 tRNA(met) + 5 tRNA(phe) + 19 tRNA(pro) + 20 tRNA(ser) + 10 tRNA(thr) + 3 tRNA(trp) + 4 tRNA(tyr) + 12 tRNA(val) | cytosol | - | - | - Closed in the default model.
MAR05171 | 975 ATP + 28 glycyl-tRNA(gly) + 976 H2O + 38 L-alanyl-tRNA(ala) + 23 L-arginyl-tRNA(arg) + 5 L-asparaginyl-tRNA(asn) + 14 L-aspartyl-tRNA(asp) + 6 L-cysteinyl-tRNA(cys) + 7 L-glutaminyl-tRNA(gln) + 15 L-glutamyl-tRNA(glu) + 10 L-histidyl-tRNA(his) + 6 L-isoleucyl-tRNA(ile) + 37 L-leucyl-tRNA(leu) + 14 L-lysyl-tRNA(lys) + 14 L-methionyl-tRNA(met) + 10 L-phenylalanyl-tRNA(phe) + 26 L-prolyl-tRNA(pro) + 25 L-seryl-tRNA(ser) + 10 L-threonyl-tRNA(thr) + 3 L-tryptophanyl-tRNA(trp) + 14 L-tyrosyl-tRNA(tyr) + 20 L-valyl-tRNA(val) -> 975 ADP + apocytochrome-C + 1308 H+ + 975 Pi + 38 tRNA(ala) + 23 tRNA(arg) + 5 tRNA(asn) + 14 tRNA(asp) + 6 tRNA(cys) + 7 tRNA(gln) + 15 tRNA(glu) + 28 tRNA(gly) + 10 tRNA(his) + 6 tRNA(ile) + 37 tRNA(leu) + 14 tRNA(lys) + 14 tRNA(met) + 10 tRNA(phe) + 26 tRNA(pro) + 25 tRNA(ser) + 10 tRNA(thr) + 3 tRNA(trp) + 14 tRNA(tyr) + 20 tRNA(val) | cytosol | - | - | - Closed in the default model.
MAR05172 | 1050 ATP + 18 glycyl-tRNA(gly) + 1051 H2O + 22 L-alanyl-tRNA(ala) + 12 L-arginyl-tRNA(arg) + 12 L-asparaginyl-tRNA(asn) + 26 L-aspartyl-tRNA(asp) + 6 L-cysteinyl-tRNA(cys) + 14 L-glutaminyl-tRNA(gln) + 15 L-glutamyl-tRNA(glu) + 9 L-histidyl-tRNA(his) + 12 L-isoleucyl-tRNA(ile) + 39 L-leucyl-tRNA(leu) + 18 L-lysyl-tRNA(lys) + 8 L-methionyl-tRNA(met) + 20 L-phenylalanyl-tRNA(phe) + 15 L-prolyl-tRNA(pro) + 31 L-seryl-tRNA(ser) + 25 L-threonyl-tRNA(thr) + 7 L-tryptophanyl-tRNA(trp) + 13 L-tyrosyl-tRNA(tyr) + 28 L-valyl-tRNA(val) -> 1050 ADP + glycogenin + 1389 H+ + 1050 Pi + 22 tRNA(ala) + 12 tRNA(arg) + 12 tRNA(asn) + 26 tRNA(asp) + 6 tRNA(cys) + 14 tRNA(gln) + 15 tRNA(glu) + 18 tRNA(gly) + 9 tRNA(his) + 12 tRNA(ile) + 39 tRNA(leu) + 18 tRNA(lys) + 8 tRNA(met) + 20 tRNA(phe) + 15 tRNA(pro) + 31 tRNA(ser) + 25 tRNA(thr) + 7 tRNA(trp) + 13 tRNA(tyr) + 28 tRNA(val) | cytosol | - | - | 10395894, 10721716, 15489334, 8602861, 8661012 Closed in the default model.
MAR05174 | 1425 ATP + 32 glycyl-tRNA(gly) + 1426 H2O + 34 L-alanyl-tRNA(ala) + 22 L-arginyl-tRNA(arg) + 20 L-asparaginyl-tRNA(asn) + 22 L-aspartyl-tRNA(asp) + 10 L-cysteinyl-tRNA(cys) + 13 L-glutaminyl-tRNA(gln) + 31 L-glutamyl-tRNA(glu) + 16 L-histidyl-tRNA(his) + 25 L-isoleucyl-tRNA(ile) + 38 L-leucyl-tRNA(leu) + 35 L-lysyl-tRNA(lys) + 7 L-methionyl-tRNA(met) + 21 L-phenylalanyl-tRNA(phe) + 20 L-prolyl-tRNA(pro) + 43 L-seryl-tRNA(ser) + 25 L-threonyl-tRNA(thr) + 9 L-tryptophanyl-tRNA(trp) + 17 L-tyrosyl-tRNA(tyr) + 35 L-valyl-tRNA(val) -> 1425 ADP + 1904 H+ + LPL + 1425 Pi + 34 tRNA(ala) + 22 tRNA(arg) + 20 tRNA(asn) + 22 tRNA(asp) + 10 tRNA(cys) + 13 tRNA(gln) + 31 tRNA(glu) + 32 tRNA(gly) + 16 tRNA(his) + 25 tRNA(ile) + 38 tRNA(leu) + 35 tRNA(lys) + 7 tRNA(met) + 21 tRNA(phe) + 20 tRNA(pro) + 43 tRNA(ser) + 25 tRNA(thr) + 9 tRNA(trp) + 17 tRNA(tyr) + 35 tRNA(val) | cytosol | - | - | - Closed in the default model.
PROTEIN_BS | 0.6 alanine + 0.377 arginine + 0.2881 asparagine + 0.359 aspartate + 0.145 cysteine + 0.386 glutamate + 0.322 glutamine + 0.538 glycine + 0.143 histidine + 0.324 isoleucine + 0.564 leucine + 0.57 lysine + 0.138 methionine + 0.219 phenylalanine + 0.313 proline + 0.43 serine + 0.386 threonine + 0.044 tryptophan + 0.182 tyrosine + 0.416 valine -> [protein] | cytosol | - | - | - Closed in the default model.